Fatty acid biosynthesis in Bacillus cereus VD022
Subsystem of AGORA2 Bacillus cereus VD022, a genome-scale metabolic model of Bacillus cereus VD022, version 2.01. It holds 3 reactions and 2 genes.

- 3-Hydroxy-OPC4-CoA + NAD+ ⇌ 3-Oxo-OPC4-CoA + H+ + NADH in the cytosol. 3-Hydroxy-OPC4-CoA :NAD+ Oxidoreductase, encoded by IC1_RS26480 or WP_000486370.1.
- 3-Hydroxy-OPC6-CoA + NAD+ ⇌ 3-Oxo-OPC6-CoA + H+ + NADH in the cytosol. 3-Hydroxy-OPC6-CoA:NAD+ Oxidoreductase, encoded by IC1_RS26480 or WP_000486370.1.
- 3-Hydroxy-OPC8-CoA + NAD+ ⇌ 3-Oxo-OPC8-CoA + H+ + NADH in the cytosol. 3-Hydroxy-OPC8-CoA:NAD+ Oxidoreductase, encoded by IC1_RS26480 or WP_000486370.1.

Genes: IC1_RS26480, WP_000486370.1